A KEGG organism pathway
Organism: Psychrobacillus sp. L4
Derived from the reference map by orthology, which does not show that the pathway is active here.
Only part of this genome's gene assignments is listed here.

Reactions
* Itaconate <=> Itaconyl-CoA. ATP + Itaconate + CoA <=> ADP + Orthophosphate + Itaconyl-CoA (R02404, EC 6.2.1.5). Catalysed by succinyl-CoA synthetase alpha subunit: sucD (ACEPXG_06560); succinyl-CoA synthetase beta subunit: sucC (ACEPXG_06555).

The pathway described above: C5-Branched dibasic acid metabolism - Psychrobacillus sp. L4
KEGG pathway psyu00660
Class: Metabolism > Carbohydrate metabolism
